One subsystem of Model Exported from COBRA Toolbox (emilpaulitz/PCM), a genome-scale metabolic model of an organism or community that the file does not name: 11 reactions and 6 genes.

1. O-phospho-L-serine phosphohydrolase, EC 3.1.3.3
   H2O, water + O-Phosphoserine + 4.28153 prot_G00169 → Orthophosphate + Serine  (chloroplast)
   Genes: ATTsu_0_1G27260

2. 3-Phospho-D-glycerate:NAD+ 2-oxidoreductase, EC 1.1.1.95
   3-Phosphoglycerate + NAD+ + 0.103971 prot_G00368 → NADH + H+, proton + 3-Phosphohydroxypyruvate  (chloroplast)
   Genes: ATTsu_0_1G26450

3. 3-Phospho-D-glycerate:NAD+ 2-oxidoreductase (reversible), EC 1.1.1.95
   NADH + H+, proton + 3-Phosphohydroxypyruvate + 0.00622726 prot_G00368 → 3-Phosphoglycerate + NAD+  (chloroplast)
   Genes: ATTsu_0_1G26450

4. 3-Phospho-D-glycerate:NAD+ 2-oxidoreductase, EC 1.1.1.95
   3-Phosphoglycerate + NAD+ + 0.0970338 prot_G00956 → NADH + H+, proton + 3-Phosphohydroxypyruvate  (chloroplast)
   Genes: ATTsu_0_3G28790

5. 3-Phospho-D-glycerate:NAD+ 2-oxidoreductase (reversible), EC 1.1.1.95
   NADH + H+, proton + 3-Phosphohydroxypyruvate + 0.00581177 prot_G00956 → 3-Phosphoglycerate + NAD+  (chloroplast)
   Genes: ATTsu_0_3G28790

6. 3-Phospho-D-glycerate:NAD+ 2-oxidoreductase, EC 1.1.1.95
   3-Phosphoglycerate + NAD+ + 0.0987901 prot_G01104 → NADH + H+, proton + 3-Phosphohydroxypyruvate  (chloroplast)
   Genes: ATTsu_0_4G41510

7. 3-Phospho-D-glycerate:NAD+ 2-oxidoreductase (reversible), EC 1.1.1.95
   NADH + H+, proton + 3-Phosphohydroxypyruvate + 0.00591697 prot_G01104 → 3-Phosphoglycerate + NAD+  (chloroplast)
   Genes: ATTsu_0_4G41510

8. 3-Phosphoserine:2-oxoglutarate aminotransferase (reversible), EC 2.6.1.52
   Glutamate + 3-Phosphohydroxypyruvate + 0.747377 prot_G00618 → alpha-Ketoglutarate, 2-Oxoglutarate + O-Phosphoserine  (chloroplast)
   Genes: ATTsu_0_2G17650

9. 3-Phosphoserine:2-oxoglutarate aminotransferase, EC 2.6.1.52
   alpha-Ketoglutarate, 2-Oxoglutarate + O-Phosphoserine + 0.747377 prot_G00618 → Glutamate + 3-Phosphohydroxypyruvate  (chloroplast)
   Genes: ATTsu_0_2G17650

10. 3-Phosphoserine:2-oxoglutarate aminotransferase (reversible), EC 2.6.1.52
   Glutamate + 3-Phosphohydroxypyruvate + 0.757722 prot_G01018 → alpha-Ketoglutarate, 2-Oxoglutarate + O-Phosphoserine  (chloroplast)
   Genes: ATTsu_0_4G42940

11. 3-Phosphoserine:2-oxoglutarate aminotransferase, EC 2.6.1.52
   alpha-Ketoglutarate, 2-Oxoglutarate + O-Phosphoserine + 0.757722 prot_G01018 → Glutamate + 3-Phosphohydroxypyruvate  (chloroplast)
   Genes: ATTsu_0_4G42940

Subsystem: MetaCyc:L-serine biosynthesis I